filtered-Reactions.tbl (DriesClose/Validation-PaRMMoSaHN): NAD phosphorylation and transhydrogenation
Organism: an organism or community that the file does not name
6 reactions and 1 gene.

- ATP + NAD → H+ + ADP + NADP in the cytosol. ATP:NAD+ 2'-phosphotransferase (EC 2.7.1.23), encoded by BCPNCO_10660. KEGG R00104; MetaNetX MNXR101882.
- NAD + GTP → H+ + NADP + GDP in the cytosol. NAD kinase (GTP) (EC 2.7.1.23), encoded by BCPNCO_10660.
- NAD + dATP → H+ + NADP + dADP in the cytosol. NAD kinase (dATP) (EC 2.7.1.23), encoded by BCPNCO_10660.
- NAD + dGTP → H+ + NADP + dGDP in the cytosol. NAD kinase (dGTP) (EC 2.7.1.23), encoded by BCPNCO_10660.
- NAD + dCTP → H+ + NADP + dCDP in the cytosol. NAD kinase (dCTP) (EC 2.7.1.23), encoded by BCPNCO_10660.
- NAD + TTP → H+ + NADP + dTDP in the cytosol. NAD kinase (dTTP) (EC 2.7.1.23), encoded by BCPNCO_10660.